Pathway: Biosynthesis of secondary metabolites - Streptomyces alfalfae (part 2 of 3)
KEGG pathway ssia01110
Organism: Streptomyces alfalfae (Prokaryotes > Bacteria > Actinomycetota > Streptomyces)
The steps and any description are KEGG's general ones. This genome's genes are matched to them by orthology.

## Pantothenate biosynthesis, valine/L-aspartate => pantothenate (module M00119, partly present)
(4) New starting compound: L-Aspartate <=> beta-Alanine. L-Aspartate <=> beta-Alanine + CO2 (R00489, EC 4.1.1.11, 4.1.1.15). Catalysed by aspartate 1-decarboxylase: A7J05_04375; glutamate decarboxylase: A7J05_34735.
(5) (R)-Pantoate + beta-Alanine <=> Pantothenate. ATP + (R)-Pantoate + beta-Alanine <=> AMP + Diphosphate + Pantothenate (R02473, EC 6.3.2.1). Catalysed by pantoate--beta-alanine ligase: A7J05_16190.

## Phenylalanine biosynthesis, chorismate => phenylpyruvate => phenylalanine (module M00024, partly present)
(1) Chorismate <=> Prephenate (R01715, EC 5.4.99.5). Catalysed by chorismate mutase: A7J05_26820; chorismate mutase: A7J05_03660, A7J05_14655; chorismate mutase: A7J05_28150.
(2) Prephenate <=> Phenylpyruvate. Prephenate <=> Phenylpyruvate + H2O + CO2 (R01373, EC 4.2.1.51, 4.2.1.91). Catalysed by cyclohexadienyl dehydratase: A7J05_30605; prephenate dehydratase: A7J05_18265.
(3) Phenylpyruvate <=> L-Phenylalanine. L-Phenylalanine + 2-Oxoglutarate <=> Phenylpyruvate + L-Glutamate (R00694, EC 2.6.1.1, 2.6.1.9). Catalysed by aspartate aminotransferase: A7J05_15145; histidinol-phosphate aminotransferase: A7J05_18175, A7J05_26620, A7J05_27630.

## Ergothioneine biosynthesis, bacteria, histidine => ergothioneine (module M01062, partly present)
(1) L-Glutamate + L-Cysteine => gamma-L-Glutamyl-L-cysteine. ATP + L-Glutamate + L-Cysteine <=> ADP + Orthophosphate + gamma-L-Glutamyl-L-cysteine (R00894, EC 6.3.2.2). Catalysed by glutamate---cysteine ligase: A7J05_03965.
(2) New starting compound: L-Histidine => Hercynine. L-Histidine + 3 S-Adenosyl-L-methionine + H+ <=> Hercynine + 3 S-Adenosyl-L-homocysteine (R01169, EC 2.1.1.44). Catalysed by L-histidine Nalpha-methyltransferase: A7J05_03980.
(3) gamma-L-Glutamyl-L-cysteine + Hercynine => gamma-L-Glutamyl-S-(hercyn-2-yl)-L-cysteine S-oxide. Hercynine + gamma-L-Glutamyl-L-cysteine + Oxygen <=> gamma-L-Glutamyl-S-(hercyn-2-yl)-L-cysteine S-oxide + H2O (R11013, EC 1.14.99.50). Catalysed by gamma-glutamyl hercynylcysteine S-oxide synthase: A7J05_03970.
(4) gamma-L-Glutamyl-S-(hercyn-2-yl)-L-cysteine S-oxide => S-(Hercyn-2-yl)-L-cysteine S-oxide. gamma-L-Glutamyl-S-(hercyn-2-yl)-L-cysteine S-oxide + H2O <=> S-(Hercyn-2-yl)-L-cysteine S-oxide + L-Glutamate (R11021, EC 3.5.1.118). Catalysed by gamma-glutamyl hercynylcysteine S-oxide hydrolase: A7J05_03975.
(5) S-(Hercyn-2-yl)-L-cysteine S-oxide => Ergothioneine. Reaction R11023. No gene is listed for this step.

## Zeaxanthin biosynthesis, lycopene => beta-carotene => zeaxanthin (module M01045, partly present)
(1) Lycopene <=> gamma-Carotene (R05341, EC 5.5.1.19). Catalysed by lycopene beta-cyclase: A7J05_32645.
(2) gamma-Carotene <=> beta-Carotene (R03824, EC 5.5.1.19). Catalysed by lycopene beta-cyclase: A7J05_32645.
(3) beta-Carotene <=> beta-Cryptoxanthin. Reaction R07558. No gene is listed for this step.
(4) beta-Cryptoxanthin <=> Zeaxanthin. Reaction R07559. No gene is listed for this step.

## Further reactions
7,9,12-Octaketide intermediate 3 <=> Octaketide bicyclic intermediate. 7,9,12-Octaketide intermediate 3 <=> Octaketide bicyclic intermediate + H2O (R09305, EC 4.-.-.-). Catalysed by cyclase: A7J05_00285, A7J05_36450.
OPC8-CoA <=> trans-2-Enoyl-OPC8-CoA. OPC8-CoA + FAD <=> trans-2-Enoyl-OPC8-CoA + FADH2 (R07888, EC 1.3.3.6). Catalysed by acyl-CoA oxidase: A7J05_34085.
3-Oxo-OPC8-CoA <=> OPC6-CoA. OPC6-CoA + Acetyl-CoA <=> CoA + 3-Oxo-OPC8-CoA (R07891, EC 2.3.1.16). Catalysed by acetyl-CoA acyltransferase: A7J05_05490, A7J05_25225, A7J05_08885, A7J05_25330.
OPC6-CoA <=> trans-2-Enoyl-OPC6-CoA. OPC6-CoA + FAD <=> trans-2-Enoyl-OPC6-CoA + FADH2 (R07892, EC 1.3.3.6). Catalysed by acyl-CoA oxidase: A7J05_34085.
3-Oxo-OPC6-CoA <=> OPC4-CoA. OPC4-CoA + Acetyl-CoA <=> CoA + 3-Oxo-OPC6-CoA (R07895, EC 2.3.1.16). Catalysed by acetyl-CoA acyltransferase: A7J05_05490, A7J05_25225, A7J05_08885, A7J05_25330.
OPC4-CoA <=> trans-2-Enoyl-OPC4-CoA. OPC4-CoA + FAD <=> trans-2-Enoyl-OPC4-CoA + FADH2 (R07896, EC 1.3.3.6). Catalysed by acyl-CoA oxidase: A7J05_34085.
3-Oxo-OPC4-CoA <=> (+)-7-Isojasmonic acid CoA. (+)-7-Isojasmonic acid CoA + Acetyl-CoA <=> CoA + 3-Oxo-OPC4-CoA (R07899, EC 2.3.1.16). Catalysed by acetyl-CoA acyltransferase: A7J05_05490, A7J05_25225, A7J05_08885, A7J05_25330.
Acetyl-CoA <=> Acetoacetyl-CoA. 2 Acetyl-CoA <=> CoA + Acetoacetyl-CoA (R00238, EC 2.3.1.16, 2.3.1.9). Catalysed by acetyl-CoA C-acetyltransferase: A7J05_03635, A7J05_05275, A7J05_05490, A7J05_11850, A7J05_21315, A7J05_25225; acetyl-CoA acyltransferase: A7J05_05490, A7J05_25225, A7J05_08885, A7J05_25330.
trans-Anhydromevalonate 5-phosphate <=> Isopentenyl phosphate. trans-Anhydromevalonate 5-phosphate <=> Isopentenyl phosphate + CO2 (R12895, EC 4.1.1.126). Catalysed by flavin prenyltransferase: A7J05_15760.
Chorismate <=> 2-Amino-2-deoxyisochorismate. 2-Amino-2-deoxyisochorismate + L-Glutamate <=> Chorismate + L-Glutamine (R08956, EC 2.6.1.86). Catalysed by 2-amino-4-deoxychorismate synthase: A7J05_26290.
Chorismate <=> Isochorismate (R01717, EC 5.4.4.2). Catalysed by isochorismate synthase: A7J05_20585.
(1R,6R)-6-Hydroxy-2-succinylcyclohexa-2,4-diene-1-carboxylate <=> 2-Succinylbenzoate. 2-Succinylbenzoate + H2O <=> (1R,6R)-6-Hydroxy-2-succinylcyclohexa-2,4-diene-1-carboxylate (R04031, EC 4.2.1.113). Catalysed by o-succinylbenzoate synthase: A7J05_03845.
2-Phosphoglycolate <=> Glycolate. 2-Phosphoglycolate + H2O <=> Glycolate + Orthophosphate (R01334, EC 3.1.3.18). Catalysed by phosphoglycolate phosphatase: A7J05_19800, A7J05_22600.
Glycolate + Oxygen <=> Glyoxylate + Hydrogen peroxide (R00475, EC 1.1.3.15). Catalysed by glycolate dehydrogenase FAD-linked subunit: A7J05_22305, A7J05_36085.
Hydrogen peroxide <=> Oxygen. 2 Hydrogen peroxide <=> Oxygen + 2 H2O (R00009, EC 1.11.1.6). Catalysed by catalase: A7J05_07875, A7J05_08095, A7J05_12645, A7J05_30535.
Glyoxylate + L-Glutamate <=> 2-Oxoglutarate + Glycine. Glycine + 2-Oxoglutarate <=> Glyoxylate + L-Glutamate (R00372, EC 2.6.1.-). Catalysed by 2-aminoadipate transaminase: A7J05_15890.
Glycine <=> L-Serine. 5,10-Methylenetetrahydrofolate + Glycine + H2O <=> Tetrahydrofolate + L-Serine (R00945, EC 2.1.2.1). Catalysed by glycine hydroxymethyltransferase: A7J05_11480, A7J05_12020.
Glycine <=> Ammonia. Glycine + Tetrahydrofolate + NAD+ <=> 5,10-Methylenetetrahydrofolate + Ammonia + CO2 + NADH + H+ (R01221, EC 1.4.1.27). Catalysed by glycine cleavage system P protein (glycine dehydrogenase): A7J05_30185; dihydrolipoyl dehydrogenase: A7J05_25980, A7J05_32305; glycine cleavage system T protein (aminomethyltransferase): A7J05_11470; glycine cleavage system H protein: A7J05_11475.
alpha-D-Sedoheptulopyranose 7-phosphate <=> 2-epi-5-epi-Valiolone. alpha-D-Sedoheptulopyranose 7-phosphate <=> 2-epi-5-epi-Valiolone + Orthophosphate (R10937, EC 4.2.3.152). Catalysed by 2-epi-5-epi-valiolone synthase: A7J05_03495.
1-epi-Valienol 7-phosphate <=> 1,7-Diphospho-1-epi-valienol (R11245). Catalysed by 1-epi-valienol-7-phosphate kinase: A7J05_03470.
1,7-Diphospho-1-epi-valienol <=> NDP-1-epi-valienol 7-phosphate. 1,7-Diphospho-1-epi-valienol + Nucleoside triphosphate <=> NDP-1-epi-valienol 7-phosphate + Diphosphate (R11246, EC 2.7.7.91). Catalysed by valienol-1-phosphate guanylyltransferase: A7J05_03480.
dTDP-4-amino-4,6-dideoxy-D-glucose + NDP-1-epi-valienol 7-phosphate <=> dTDP-acarviose-7-phosphate. NDP-1-epi-valienol 7-phosphate + dTDP-4-amino-4,6-dideoxy-D-glucose <=> dTDP-acarviose-7-phosphate (R11247, EC 2.4.-.-). Catalysed by glycosyltransferase AcbS: A7J05_03475.
4-Methoxy-2,2'-bipyrrole-5-carbaldehyde + 2-Methyl-3-n-amyl-pyrrole <=> Prodigiosin. 4-Methoxy-2,2'-bipyrrole-5-carbaldehyde + 2-Methyl-3-n-amyl-pyrrole + ATP <=> Prodigiosin + ADP + Orthophosphate (R11662). Catalysed by prodigiosin/undecylprodigiosin synthetase: A7J05_21345.
Demethylmenaquinol <=> Menaquinol. Demethylmenaquinol + S-Adenosyl-L-methionine <=> Menaquinol + S-Adenosyl-L-homocysteine (R09736, EC 2.1.1.163). Catalysed by demethylmenaquinone methyltransferase / 2-methoxy-6-polyprenyl-1,4-benzoquinol methylase: A7J05_15490.
4-Hydroxybenzoate + all-trans-Polyprenyl diphosphate <=> 4-Hydroxy-3-polyprenylbenzoate. all-trans-Polyprenyl diphosphate + 4-Hydroxybenzoate <=> 4-Hydroxy-3-polyprenylbenzoate + Diphosphate (R05000, EC 2.5.1.39). Catalysed by 4-hydroxybenzoate polyprenyltransferase: ubiA (A7J05_15765).
4-Hydroxy-3-polyprenylbenzoate <=> 2-Polyprenylphenol. 2-Polyprenylphenol + CO2 <=> 4-Hydroxy-3-polyprenylbenzoate (R04985, EC 4.1.1.98). Catalysed by 4-hydroxy-3-polyprenylbenzoate decarboxylase: A7J05_15770; flavin prenyltransferase: A7J05_15760.
2-Methoxy-6-all-trans-polyprenyl-1,4-benzoquinol <=> 5-Methoxy-2-methyl-3-(all-trans-polyprenyl)benzene-1,4-diol. S-Adenosyl-L-methionine + 2-Methoxy-6-all-trans-polyprenyl-1,4-benzoquinol <=> S-Adenosyl-L-homocysteine + 5-Methoxy-2-methyl-3-(all-trans-polyprenyl)benzene-1,4-diol (R09737, EC 2.1.1.201). Catalysed by demethylmenaquinone methyltransferase / 2-methoxy-6-polyprenyl-1,4-benzoquinol methylase: A7J05_15490.
D-Fructose 6-phosphate <=> D-Mannose 6-phosphate. D-Mannose 6-phosphate <=> D-Fructose 6-phosphate (R00772, EC 5.3.1.8). Catalysed by mannose-6-phosphate isomerase: A7J05_21775.
D-Mannose 6-phosphate <=> D-Mannose 1-phosphate (R01818, EC 5.4.2.8). Catalysed by phosphomannomutase: A7J05_14040, A7J05_21765; mannose-1-phosphate guanylyltransferase / phosphomannomutase: A7J05_30135.
D-Mannose 1-phosphate <=> GDP-mannose. GTP + D-Mannose 1-phosphate <=> Diphosphate + GDP-mannose (R00885, EC 2.7.7.13). Catalysed by mannose-1-phosphate guanylyltransferase: A7J05_21710; mannose-1-phosphate guanylyltransferase / phosphomannomutase: A7J05_30135.
Anthranilate <=> Anthraniloyl-CoA. ATP + Anthranilate + CoA <=> AMP + Diphosphate + Anthraniloyl-CoA (R00982, EC 6.2.1.32). Catalysed by 2-aminobenzoate-CoA ligase: A7J05_09095.
Anthraniloyl-CoA <=> 2-Methylquinolin-4-ol. Anthraniloyl-CoA + 2 Malonyl-CoA <=> 2-Methylquinolin-4-ol + 3 CO2 + 3 CoA (R12049, EC 2.3.1.-). Catalysed by acyl carrier protein: A7J05_13380, A7J05_16485, A7J05_16560, A7J05_24960, A7J05_34505.
5-epi-Valiolone <=> Valienone. 5-epi-Valiolone <=> Valienone + H2O (R11233, EC 4.2.1.-). Catalysed by 5-epi-valiolone dehydratase: A7J05_03510.
Indoleglycerol phosphate <=> Indole. Indoleglycerol phosphate <=> Indole + D-Glyceraldehyde 3-phosphate (R02340, EC 4.2.1.20). Catalysed by tryptophan synthase alpha chain: A7J05_07415, A7J05_26690; tryptophan synthase beta chain: A7J05_26685; tryptophan synthase beta chain: A7J05_02460.
L-Methionine <=> S-Adenosyl-L-methionine. Orthophosphate + Diphosphate + S-Adenosyl-L-methionine <=> ATP + L-Methionine + H2O (R00177, EC 2.5.1.6). Catalysed by S-adenosylmethionine synthetase: A7J05_29700.
L-4-Hydroxyphenylglycine + L-Arginine + L-Serine <=> Nocardicin G. 5 ATP + 3 L-4-Hydroxyphenylglycine + L-Arginine + L-Serine + H2O <=> 5 AMP + 5 Diphosphate + Nocardicin G + L-4-Hydroxyphenylglycyl-L-arginine (R10880). Catalysed by MbtH protein: A7J05_00340, A7J05_04070, A7J05_09930, A7J05_12155, A7J05_16500, A7J05_33170, A7J05_35395, A7J05_35865, A7J05_36395.
O-Phospho-L-serine <=> N-[(2S)-2-Amino-2-carboxyethyl]-L-glutamate. O-Phospho-L-serine + L-Glutamate <=> N-[(2S)-2-Amino-2-carboxyethyl]-L-glutamate + Orthophosphate (R11705, EC 2.5.1.140). Catalysed by N-(2-amino-2-carboxyethyl)-L-glutamate synthase: A7J05_16515.
Reduced FMN + NAD+ <=> FMN + NADH + H+ (R05705, EC 1.5.1.-). Catalysed by flavin reductase ActVB: A7J05_33160.
2-Hydroxy-5-methyl-1-naphthoate <=> 2,7-Dihydroxy-5-methyl-1-naphthoate. 2-Hydroxy-5-methyl-1-naphthoate + 2 Reduced ferredoxin + 2 H+ + Oxygen <=> 2,7-Dihydroxy-5-methyl-1-naphthoate + 2 Oxidized ferredoxin + H2O (R10796, EC 1.14.15.31). Catalysed by 2-hydroxy-5-methyl-1-naphthoate 7-hydroxylase: A7J05_00560, A7J05_19955, A7J05_33655, A7J05_36175.
(S)-beta-Tyrosyl-[pcp] <=> (S)-3-Chloro-beta-tyrosyl-[pcp]. (S)-beta-Tyrosyl-[pcp] + FADH2 + Cl- + Oxygen + H+ <=> (S)-3-Chloro-beta-tyrosyl-[pcp] + FAD + 2 H2O (R11368, EC 1.14.19.-). Catalysed by flavin reductase: A7J05_13365.
dTDP-4-oxo-6-deoxy-D-glucose <=> dTDP-4-amino-4,6-dideoxy-D-glucose. dTDP-4-amino-4,6-dideoxy-D-glucose + 2-Oxoglutarate <=> dTDP-4-oxo-6-deoxy-D-glucose + L-Glutamate (R02773, EC 2.6.1.33). Catalysed by dTDP-4-amino-4,6-dideoxy-D-glucose transaminase: A7J05_03450.
delta-Carotene <=> alpha-Carotene (R06962, EC 5.5.1.19). Catalysed by lycopene beta-cyclase: A7J05_32645.
Malonyl-CoA <=> 6-Methylsalicylate. Acetyl-CoA + 3 Malonyl-CoA + NADPH + H+ <=> 6-Methylsalicylate + 4 CoA + 3 CO2 + NADP+ + H2O (R07253, EC 2.3.1.165). Catalysed by 6-methylsalicylic acid synthase: A7J05_07935.
(R)-2-Aza-beta-tyrosyl-[pcp] <=> (R)-2-Aza-3-chloro-beta-tyrosyl-[pcp]. (R)-2-Aza-beta-tyrosyl-[pcp] + FADH2 + Cl- + Oxygen + H+ <=> (R)-2-Aza-3-chloro-beta-tyrosyl-[pcp] + FAD + 2 H2O (R11393, EC 1.14.19.-). Catalysed by flavin reductase: A7J05_13365.
Fe-coproporphyrin III <=> Heme. Fe-coproporphyrin III + 2 Hydrogen peroxide <=> Heme + 2 CO2 + 4 H2O (R11522, EC 1.3.98.5). Catalysed by hydrogen peroxide-dependent heme synthase: A7J05_08840.
L-Arogenate <=> L-Phenylalanine. L-Arogenate <=> L-Phenylalanine + H2O + CO2 (R00691, EC 4.2.1.51, 4.2.1.91). Catalysed by cyclohexadienyl dehydratase: A7J05_30605; prephenate dehydratase: A7J05_18265.
O-Acetyl-L-serine + Hydrogen sulfide <=> L-Cysteine. O-Acetyl-L-serine + Hydrogen sulfide <=> L-Cysteine + Acetate (R00897, EC 2.5.1.47). Catalysed by cysteine synthase: A7J05_31005.
Cadaverine => N-Hydroxycadaverine. Cadaverine + FADH2 + Oxygen <=> N-Hydroxycadaverine + FAD + H2O (R13598, EC 1.14.13.-). Catalysed by putrescine/cadaverine/1,3-diaminopropane N-hydroxylase: A7J05_26840.
trans,trans-Farnesyl diphosphate <=> di-trans,poly-cis-Undecaprenyl diphosphate. trans,trans-Farnesyl diphosphate + 8 Isopentenyl diphosphate <=> di-trans,poly-cis-Undecaprenyl diphosphate + 8 Diphosphate (R06447, EC 2.5.1.31). Catalysed by undecaprenyl diphosphate synthase: A7J05_24535.
trans,trans-Farnesyl diphosphate <=> (1E,4S,5E,7R)-Germacra-1(10),5-dien-11-ol. trans,trans-Farnesyl diphosphate + H2O <=> (1E,4S,5E,7R)-Germacra-1(10),5-dien-11-ol + Diphosphate (R07647, EC 4.2.3.22). Catalysed by germacradienol/geosmin synthase: A7J05_08620.
(1E,4S,5E,7R)-Germacra-1(10),5-dien-11-ol <=> Geosmin. (1E,4S,5E,7R)-Germacra-1(10),5-dien-11-ol + H2O <=> Geosmin + Acetone (R09487, EC 4.1.99.16). Catalysed by germacradienol/geosmin synthase: A7J05_08620.
trans,trans-Farnesyl diphosphate <=> (+)-epi-Isozizaene. trans,trans-Farnesyl diphosphate <=> (+)-epi-Isozizaene + Diphosphate (R07830, EC 4.2.3.37). Catalysed by epi-isozizaene synthase: A7J05_12565.
Links (+)-epi-Isozizaene and (5S)-Albaflavenol. (+)-epi-Isozizaene + 2 Reduced [2Fe-2S] ferredoxin + 2 H+ + Oxygen <=> (5S)-Albaflavenol + 2 Oxidized [2Fe-2S] ferredoxin + H2O (R08851, EC 1.14.15.39). Catalysed by epi-isozizaene 5-monooxygenase / beta-farnesene synthase: A7J05_12560.
Links (5S)-Albaflavenol and Albaflavenone. (5S)-Albaflavenol + 2 Reduced [2Fe-2S] ferredoxin + 2 H+ + Oxygen <=> Albaflavenone + 2 Oxidized [2Fe-2S] ferredoxin + 2 H2O (R08852, EC 1.14.15.39). Catalysed by epi-isozizaene 5-monooxygenase / beta-farnesene synthase: A7J05_12560.
Links (+)-epi-Isozizaene and (5R)-Albaflavenol. (+)-epi-Isozizaene + 2 Reduced [2Fe-2S] ferredoxin + 2 H+ + Oxygen <=> (5R)-Albaflavenol + 2 Oxidized [2Fe-2S] ferredoxin + H2O (R08853, EC 1.14.15.39). Catalysed by epi-isozizaene 5-monooxygenase / beta-farnesene synthase: A7J05_12560.
Links (5R)-Albaflavenol and Albaflavenone. (5R)-Albaflavenol + 2 Reduced [2Fe-2S] ferredoxin + 2 H+ + Oxygen <=> Albaflavenone + 2 Oxidized [2Fe-2S] ferredoxin + 2 H2O (R08854, EC 1.14.15.39). Catalysed by epi-isozizaene 5-monooxygenase / beta-farnesene synthase: A7J05_12560.
trans,trans-Farnesyl diphosphate <=> beta-Farnesene. trans,trans-Farnesyl diphosphate <=> beta-Farnesene + Diphosphate (R08695, EC 4.2.3.47). Catalysed by epi-isozizaene 5-monooxygenase / beta-farnesene synthase: A7J05_12560.
Acyl-carrier protein + Malonyl-CoA <=> Malonyl-[acyl-carrier protein]. Malonyl-CoA + Acyl-carrier protein <=> CoA + Malonyl-[acyl-carrier protein] (R01626, EC 2.3.1.39). Catalysed by [acyl-carrier-protein] S-malonyltransferase: A7J05_24970.
Ultra-long-chain mono-unsaturated trans-2-enoyl-[acyl-carrier protein] <=> Ultra-long-chain mono-unsaturated acyl-[acyl-carrier protein]. Ultra-long-chain mono-unsaturated acyl-[acyl-carrier protein] + NAD+ <=> Ultra-long-chain mono-unsaturated trans-2-enoyl-[acyl-carrier protein] + NADH + H+ (R13269, EC 1.3.1.118). Catalysed by meromycolic acid enoyl-[acyl-carrier protein] reductase: A7J05_13395, A7J05_27860.
Ultra-long-chain di-unsaturated trans-2-enoyl-[acyl-carrier protein] <=> Ultra-long-chain di-unsaturated acyl-[acyl-carrier protein]. Ultra-long-chain di-unsaturated acyl-[acyl-carrier protein] + NAD+ <=> Ultra-long-chain di-unsaturated trans-2-enoyl-[acyl-carrier protein] + NADH + H+ (R13273, EC 1.3.1.118). Catalysed by meromycolic acid enoyl-[acyl-carrier protein] reductase: A7J05_13395, A7J05_27860.
Malonyl-CoA <=> 3,5-Dihydroxyphenylacetyl-CoA. 4 Malonyl-CoA <=> 3,5-Dihydroxyphenylacetyl-CoA + 3 CoA + 4 CO2 + H2O (R06625, EC 2.3.1.246). Catalysed by 3,5-dihydroxyphenylacetyl-CoA synthase: A7J05_04090; isomerase DpgB: A7J05_04085.
3,5-Dihydroxyphenylacetyl-CoA <=> 3,5-Dihydroxyphenylglyoxylate. 3,5-Dihydroxyphenylacetyl-CoA + Oxygen <=> 3,5-Dihydroxyphenylglyoxylate + CoA (R06624, EC 1.13.11.80). Catalysed by (3,5-dihydroxyphenyl)acetyl-CoA 1,2-dioxygenase: A7J05_04080.
Acetyl-CoA <=> Malonyl-CoA. ATP + Acetyl-CoA + HCO3- <=> ADP + Orthophosphate + Malonyl-CoA (R00742, EC 6.4.1.2). Catalysed by acetyl-CoA/propionyl-CoA/long-chain acyl-CoA carboxylase, biotin carboxylase, biotin carboxyl carrier protein: A7J05_14010.
Acetaldehyde <=> Acetate. Acetaldehyde + NAD+ + H2O <=> Acetate + NADH + H+ (R00710, EC 1.2.1.3). Catalysed by aldehyde dehydrogenase (NAD+): A7J05_14060, A7J05_16370, A7J05_25265, A7J05_28430, A7J05_31765.
Acetate <=> Acetyl-CoA. ATP + Acetate + CoA <=> AMP + Diphosphate + Acetyl-CoA (R00235, EC 6.2.1.1). Catalysed by acetyl-CoA synthetase: A7J05_07900, A7J05_16720.
Propanoyl-CoA + Acetyl-CoA <=> 2-Methylacetoacetyl-CoA. Propanoyl-CoA + Acetyl-CoA <=> CoA + 2-Methylacetoacetyl-CoA (R00927, EC 2.3.1.16). Catalysed by acetyl-CoA acyltransferase: A7J05_05490, A7J05_25225, A7J05_08885, A7J05_25330.
cis-beta-D-Glucosyl-2-hydroxycinnamate <=> cis-2-Hydroxycinnamate. cis-beta-D-Glucosyl-2-hydroxycinnamate + H2O <=> cis-2-Hydroxycinnamate + D-Glucose (R04998, EC 3.2.1.21). Catalysed by beta-glucosidase: A7J05_04520, A7J05_06370; beta-glucosidase: A7J05_22875, A7J05_24415.
Acetaldehyde <=> Acetate. Acetaldehyde + NADP+ + H2O <=> Acetate + NADPH + H+ (R00711, EC 1.2.1.-). Catalysed by aldehyde dehydrogenase: A7J05_31565.
Malonyl-CoA <=> Dodecanoyl-[acyl-carrier protein]. Malonyl-CoA + Acetyl-CoA <=> Dodecanoyl-[acyl-carrier protein] (R11671). Catalysed by 3-oxoacyl-[acyl-carrier protein] reductase: A7J05_00385, A7J05_02500, A7J05_05500, A7J05_07660, A7J05_16470, A7J05_27740, A7J05_27855, A7J05_30290, A7J05_31915, A7J05_36350; [acyl-carrier-protein] S-malonyltransferase: A7J05_24970.
L-Aspartate <=> Oxaloacetate. L-Aspartate + 2-Oxoglutarate <=> Oxaloacetate + L-Glutamate (R00355, EC 2.6.1.1). Catalysed by aspartate aminotransferase: A7J05_15145.
Phosphoenolpyruvate + Glycerone <=> Pyruvate + Glycerone phosphate (R01012, EC 2.7.1.121). Catalysed by phosphoenolpyruvate---glycerone phosphotransferase subunit DhaK: A7J05_31130.
Glycerone phosphate <=> sn-Glycerol 1-phosphate. sn-Glycerol 1-phosphate + NAD+ <=> Glycerone phosphate + NADH + H+ (R05679, EC 1.1.1.261). Catalysed by glycerol-1-phosphate dehydrogenase [NAD(P)+]: A7J05_05155.
Glycerone phosphate <=> sn-Glycerol 1-phosphate. sn-Glycerol 1-phosphate + NADP+ <=> Glycerone phosphate + NADPH + H+ (R05680, EC 1.1.1.261). Catalysed by glycerol-1-phosphate dehydrogenase [NAD(P)+]: A7J05_05155.
Pyruvate <=> Phosphoenolpyruvate. ATP + Pyruvate <=> ADP + Phosphoenolpyruvate (R00200, EC 2.7.1.40). Catalysed by pyruvate kinase: A7J05_11735, A7J05_26860.
Pyruvate <=> Acetyl-CoA. Pyruvate + CoA + NAD+ <=> Acetyl-CoA + CO2 + NADH + H+ (R00209, EC 1.2.1.104). Catalysed by pyruvate dehydrogenase E1 component: A7J05_00915, A7J05_25045, A7J05_25965; dihydrolipoyl dehydrogenase: A7J05_25980, A7J05_32305; pyruvate dehydrogenase E2 component (dihydrolipoyllysine-residue acetyltransferase): A7J05_25975.
Pyruvate <=> Acetyl-CoA. 2 Reduced ferredoxin + Acetyl-CoA + CO2 + 2 H+ <=> 2 Oxidized ferredoxin + Pyruvate + CoA (R01196, EC 1.2.7.11). Catalysed by 2-oxoglutarate/2-oxoacid ferredoxin oxidoreductase subunit alpha: A7J05_15305; 2-oxoglutarate/2-oxoacid ferredoxin oxidoreductase subunit beta: A7J05_15310.
Oxaloacetate <=> Phosphoenolpyruvate. GTP + Oxaloacetate <=> GDP + Phosphoenolpyruvate + CO2 (R00431, EC 4.1.1.32). Catalysed by phosphoenolpyruvate carboxykinase (GTP): A7J05_13770.
Oxaloacetate <=> Phosphoenolpyruvate. ITP + Oxaloacetate <=> IDP + Phosphoenolpyruvate + CO2 (R00726, EC 4.1.1.32). Catalysed by phosphoenolpyruvate carboxykinase (GTP): A7J05_13770.
4-Coumarate <=> 4-Hydroxystyrene. 4-Coumarate <=> 4-Hydroxystyrene + CO2 (R02952, EC 4.1.1.102). Catalysed by flavin prenyltransferase: A7J05_15760.
Sinapyl alcohol <=> Syringyl lignin (R03919, EC 1.11.1.21). Catalysed by catalase-peroxidase: A7J05_02100.
Dopamine <=> 3,4-Dihydroxyphenylacetaldehyde. Dopamine + H2O + Oxygen <=> 3,4-Dihydroxyphenylacetaldehyde + Ammonia + Hydrogen peroxide (R04300, EC 1.4.3.21, 1.4.3.4). Catalysed by monoamine oxidase: A7J05_35300; primary-amine oxidase: A7J05_08570.
3-(4-Hydroxyphenyl)pyruvate <=> (S)-4-Hydroxymandelate. 3-(4-Hydroxyphenyl)pyruvate + Oxygen <=> (S)-4-Hydroxymandelate + CO2 (R06632, EC 1.13.11.46). Catalysed by 4-hydroxymandelate synthase: A7J05_04105.
(S)-4-Hydroxymandelate <=> 4-Hydroxyphenylglyoxylate. (S)-4-Hydroxymandelate + Oxygen <=> 4-Hydroxyphenylglyoxylate + Hydrogen peroxide (R06633, EC 1.1.3.46). Catalysed by 4-hydroxymandelate oxidase: A7J05_00250, A7J05_04110, A7J05_36485.
4-Hydroxyphenylglyoxylate <=> L-4-Hydroxyphenylglycine. 4-Hydroxyphenylglyoxylate + L-Tyrosine <=> L-4-Hydroxyphenylglycine + 3-(4-Hydroxyphenyl)pyruvate (R06626, EC 2.6.1.103). Catalysed by (S)-3,5-dihydroxyphenylglycine transaminase: A7J05_04095.
L-Tyrosine <=> 3,4-Dihydroxy-L-phenylalanine. L-Tyrosine + Oxygen <=> 3,4-Dihydroxy-L-phenylalanine + H2O (R00731, EC 1.14.18.1). Catalysed by tyrosinase: A7J05_16930.
L-Tyrosine <=> 3-(4-Hydroxyphenyl)pyruvate. L-Tyrosine + 2-Oxoglutarate <=> 3-(4-Hydroxyphenyl)pyruvate + L-Glutamate (R00734, EC 2.6.1.1, 2.6.1.9). Catalysed by aspartate aminotransferase: A7J05_15145; histidinol-phosphate aminotransferase: A7J05_18175, A7J05_26620, A7J05_27630.
Tyramine <=> Dopamine. Tyramine + Oxygen + NADH + H+ <=> Dopamine + NAD+ + H2O (R02383, EC 1.14.18.1). Catalysed by tyrosinase: A7J05_16930.
Coniferyl alcohol <=> Guaiacyl lignin (R02596, EC 1.11.1.21). Catalysed by catalase-peroxidase: A7J05_02100.
4-Coumaryl alcohol <=> p-Hydroxyphenyl lignin (R04007, EC 1.11.1.21). Catalysed by catalase-peroxidase: A7J05_02100.
all-trans-Neurosporene <=> beta-Zeacarotene (R04801, EC 5.5.1.19). Catalysed by lycopene beta-cyclase: A7J05_32645.
Isopentenyl diphosphate + Geranyl diphosphate <=> 2-cis,6-trans-Farnesyl diphosphate. Geranyl diphosphate + Isopentenyl diphosphate <=> 2-cis,6-trans-Farnesyl diphosphate + Diphosphate (R08528, EC 2.5.1.68). Catalysed by short-chain Z-isoprenyl diphosphate synthase: A7J05_13615.
Dimethylallyl diphosphate <=> tRNA containing 6-isopentenyladenosine. Dimethylallyl diphosphate + tRNA adenine <=> Diphosphate + tRNA containing 6-isopentenyladenosine (R01122, EC 2.5.1.75). Catalysed by tRNA dimethylallyltransferase: A7J05_10125.
Dimethylallyl diphosphate <=> 1-Hydroxy-2-methyl-2-butenyl 4-diphosphate. Dimethylallyl diphosphate + 2 Oxidized ferredoxin + H2O <=> 1-Hydroxy-2-methyl-2-butenyl 4-diphosphate + 2 Reduced ferredoxin + 2 H+ (R08210, EC 1.17.7.4). Catalysed by 4-hydroxy-3-methylbut-2-en-1-yl diphosphate reductase: A7J05_13490.
Chorismate <=> 3-[(1-Carboxyvinyl)oxy]benzoate. Chorismate <=> 3-[(1-Carboxyvinyl)oxy]benzoate + H2O (R10666, EC 4.2.1.151). Catalysed by chorismate dehydratase: A7J05_15630.
3-[(1-Carboxyvinyl)oxy]benzoate <=> 6-Amino-6-deoxyfutalosine. S-Adenosyl-L-methionine + 3-[(1-Carboxyvinyl)oxy]benzoate + H2O <=> 6-Amino-6-deoxyfutalosine + L-Methionine + HCO3- (R10667, EC 2.5.1.120). Catalysed by aminodeoxyfutalosine synthase: A7J05_15750.
Dehypoxanthine futalosine <=> Cyclic dehypoxanthine futalosine. Dehypoxanthine futalosine + S-Adenosyl-L-methionine <=> Cyclic dehypoxanthine futalosine + 5'-Deoxyadenosine + L-Methionine (R08588, EC 1.21.98.1). Catalysed by cyclic dehypoxanthinyl futalosine synthase: A7J05_15500.
Cyclic dehypoxanthine futalosine <=> 1,4-Dihydroxy-6-naphthoate. Cyclic dehypoxanthine futalosine <=> 1,4-Dihydroxy-6-naphthoate + Glycerone (R08589, EC 4.1.99.29). Catalysed by 5,8-dihydroxy-2-naphthoate synthase: A7J05_19815.
Menaquinone <=> Menaquinol. Menaquinone + H+ + NADH <=> Menaquinol + NAD+ (R02964, EC 1.6.5.2). Catalysed by NAD(P)H dehydrogenase (quinone): A7J05_03010; NAD(P)H dehydrogenase (quinone): A7J05_15320.
6-Amino-6-deoxyfutalosine <=> Futalosine. 6-Amino-6-deoxyfutalosine + H2O <=> Futalosine + Ammonia (R10695, EC 3.5.4.40). Catalysed by aminodeoxyfutalosine deaminase: A7J05_10630.
Futalosine <=> Dehypoxanthine futalosine. Futalosine + H2O <=> Dehypoxanthine futalosine + Hypoxanthine (R08587, EC 3.2.2.26). Catalysed by futalosine hydrolase: A7J05_19820.
2,3-Dihydroxybenzoate <=> Enterochelin. 6 ATP + 3 2,3-Dihydroxybenzoate + 3 L-Serine <=> Enterochelin + 6 AMP + 6 Diphosphate (R07644, EC 6.3.2.14). Catalysed by enterobactin synthetase component D / holo-[acyl-carrier protein] synthase: A7J05_31890; 2,3-dihydroxybenzoate---[aryl-carrier protein] ligase: entE (A7J05_20580).
Isochorismate <=> Salicylate. Isochorismate <=> Salicylate + Pyruvate (R06602, EC 4.2.99.21). Catalysed by isochorismate pyruvate lyase: A7J05_02445.
Phylloquinol <=> Phylloquinone. Phylloquinone + NADH + H+ <=> Phylloquinol + NAD+ (R03816, EC 1.6.5.2). Catalysed by NAD(P)H dehydrogenase (quinone): A7J05_03010; NAD(P)H dehydrogenase (quinone): A7J05_15320.
L-Valine <=> 3-Methyl-2-oxobutanoic acid. L-Valine + Pyruvate <=> 3-Methyl-2-oxobutanoic acid + L-Alanine (R01215, EC 2.6.1.66). Catalysed by valine--pyruvate aminotransferase: A7J05_34685; alanine-synthesizing transaminase: A7J05_07735, A7J05_13760.
L-Valine <=> 3-Methyl-2-oxobutanoic acid. L-Valine + H2O + NAD+ <=> 3-Methyl-2-oxobutanoic acid + Ammonia + NADH + H+ (R01434, EC 1.4.1.23). Catalysed by valine dehydrogenase (NAD+): A7J05_18770.
L-Histidine <=> Histamine. L-Histidine <=> Histamine + CO2 (R01167, EC 4.1.1.22). Catalysed by histidine decarboxylase: A7J05_00490, A7J05_36245.
2-Oxoglutarate <=> Succinyl-CoA. 2 Reduced ferredoxin + Succinyl-CoA + CO2 + 2 H+ <=> 2 Oxidized ferredoxin + 2-Oxoglutarate + CoA (R01197, EC 1.2.7.11, 1.2.7.3). Catalysed by 2-oxoglutarate/2-oxoacid ferredoxin oxidoreductase subunit alpha: A7J05_15305; 2-oxoglutarate/2-oxoacid ferredoxin oxidoreductase subunit beta: A7J05_15310.
2-Oxoglutarate <=> Succinyl-CoA. 2-Oxoglutarate + CoA + NAD+ <=> Succinyl-CoA + CO2 + NADH + H+ (R08549, EC 1.2.1.105). Catalysed by dihydrolipoyl dehydrogenase: A7J05_25980, A7J05_32305; multifunctional 2-oxoglutarate metabolism enzyme: kgd (A7J05_12305).
L-Glutamate <=> 2-Oxoglutarate. 2 L-Glutamate + NADP+ <=> L-Glutamine + 2-Oxoglutarate + NADPH + H+ (R00114, EC 1.4.1.13). Catalysed by glutamate synthase (NADPH) large chain: A7J05_26745; glutamate synthase (NADPH) small chain: gltD (A7J05_26750).
L-Glutamate <=> L-Glutamyl 5-phosphate. ATP + L-Glutamate <=> ADP + L-Glutamyl 5-phosphate (R00239, EC 2.7.2.11). Catalysed by glutamate 5-kinase: A7J05_24110.
L-Glutamate <=> N-Acetyl-L-glutamate. Acetyl-CoA + L-Glutamate <=> CoA + N-Acetyl-L-glutamate (R00259, EC 2.3.1.1). Catalysed by amino-acid N-acetyltransferase: A7J05_16160; glutamate N-acetyltransferase / amino-acid N-acetyltransferase: A7J05_29190; N-acetylglutamate synthase: A7J05_13050.
N-Acetyl-L-glutamate <=> N-Acetyl-L-glutamate 5-phosphate. ATP + N-Acetyl-L-glutamate <=> ADP + N-Acetyl-L-glutamate 5-phosphate (R02649, EC 2.7.2.8). Catalysed by acetylglutamate kinase: A7J05_29195.
L-Glutamate + L-Aspartate 4-semialdehyde <=> 2-Oxoglutarate + L-2,4-Diaminobutanoate (R06977, EC 2.6.1.76). Catalysed by diaminobutyrate-2-oxoglutarate transaminase: A7J05_10085, A7J05_27600.
Links L-2,4-Diaminobutanoate and 1,3-Diaminopropane. L-2,4-Diaminobutanoate <=> 1,3-Diaminopropane + CO2 (R07650, EC 4.1.1.86). Catalysed by L-2,4-diaminobutyrate decarboxylase: A7J05_08200, A7J05_26835.
Uroporphyrinogen I <=> Coproporphyrinogen I. Uroporphyrinogen I <=> Coproporphyrinogen I + 4 CO2 (R04972, EC 4.1.1.37). Catalysed by uroporphyrinogen decarboxylase: A7J05_08865.
Coproporphyrinogen III <=> Coproporphyrin III. Coproporphyrinogen III + 3 Oxygen <=> Coproporphyrin III + 3 Hydrogen peroxide (R04178, EC 1.3.3.15). Catalysed by protoporphyrinogen/coproporphyrinogen III oxidase: A7J05_08845.
Protoporphyrin <=> Magnesium protoporphyrin. ATP + Protoporphyrin + Magnesium cation + H2O <=> ADP + Orthophosphate + Magnesium protoporphyrin + 2 H+ (R03877, EC 6.6.1.1). Catalysed by magnesium chelatase subunit D: A7J05_27650.
Heme <=> Heme O. Heme + H2O + trans,trans-Farnesyl diphosphate <=> Heme O + Diphosphate (R07411, EC 2.5.1.141). Catalysed by heme o synthase: A7J05_27305.
Heme O <=> Heme A. Heme O + H2O + 2 Acceptor <=> Heme A + 2 Reduced acceptor (R07412, EC 1.17.99.9). Catalysed by heme a synthase: A7J05_27320.
3-Phospho-D-glycerate <=> 3-Phospho-D-glyceroyl phosphate. ATP + 3-Phospho-D-glycerate <=> ADP + 3-Phospho-D-glyceroyl phosphate (R01512, EC 2.7.2.3). Catalysed by phosphoglycerate kinase: pgk (A7J05_27250).
3-Phospho-D-glycerate <=> 3-Phosphonooxypyruvate. 3-Phospho-D-glycerate + NAD+ <=> 3-Phosphonooxypyruvate + NADH + H+ (R01513, EC 1.1.1.95). Catalysed by D-3-phosphoglycerate dehydrogenase / 2-oxoglutarate reductase: A7J05_11265.
L-Serine <=> Pyruvate. L-Serine <=> Pyruvate + Ammonia (R00220, EC 4.3.1.17, 4.3.1.19). Catalysed by L-serine dehydratase: A7J05_11485; threonine dehydratase: A7J05_13870.
L-Serine <=> O-Phospho-L-serine. O-Phospho-L-serine + H2O <=> L-Serine + Orthophosphate (R00582, EC 3.1.3.3). Catalysed by phosphoserine phosphatase: A7J05_18105, A7J05_27890.
O-Phospho-L-serine <=> 3-Phosphonooxypyruvate. O-Phospho-L-serine + 2-Oxoglutarate <=> 3-Phosphonooxypyruvate + L-Glutamate (R04173, EC 2.6.1.52). Catalysed by phosphoserine aminotransferase: A7J05_19950.
L-Serine <=> L-Cysteine. L-Serine + Hydrogen sulfide <=> L-Cysteine + H2O (R00891, EC 4.2.1.22). Catalysed by cystathionine beta-synthase: A7J05_21330.
L-Serine <=> L-Cystathionine. L-Serine + L-Homocysteine <=> L-Cystathionine + H2O (R01290, EC 4.2.1.22). Catalysed by cystathionine beta-synthase: A7J05_21330.
L-Cystathionine <=> L-Cysteine. L-Cystathionine + H2O <=> L-Cysteine + Ammonia + 2-Oxobutanoate (R01001, EC 4.4.1.1). Catalysed by cystathionine gamma-lyase: A7J05_18120.
L-Cystathionine <=> L-Homocysteine. L-Cystathionine + H2O <=> L-Homocysteine + Ammonia + Pyruvate (R01286, EC 4.4.1.13). Catalysed by cysteine-S-conjugate beta-lyase: A7J05_01330, A7J05_32815.
L-Homocysteine <=> L-Methionine. 5-Methyltetrahydrofolate + L-Homocysteine <=> Tetrahydrofolate + L-Methionine (R00946, EC 2.1.1.13). Catalysed by 5-methyltetrahydrofolate--homocysteine methyltransferase: A7J05_28770.
2-(2'-Methylthio)ethylmalic acid <=> 3-(2'-Methylthio)ethylmalic acid (R08620, EC 4.2.1.170). Catalysed by 3-isopropylmalate/(R)-2-methylmalate dehydratase large subunit: A7J05_03130, A7J05_11015.
2-Oxo-5-methylthiopentanoic acid <=> Homomethionine. 2-Oxo-5-methylthiopentanoic acid + L-Amino acid <=> Homomethionine + 2-Oxo acid (R08622, EC 2.6.1.-). Catalysed by branched-chain amino acid aminotransferase: A7J05_03120, A7J05_11205, A7J05_29365.
L-Homocysteine <=> L-Methionine. S-Methyl-L-methionine + L-Homocysteine <=> 2 L-Methionine (R11063, EC 2.1.1.10). Catalysed by homocysteine S-methyltransferase: A7J05_30570.
D-Glycerate <=> 2-Phospho-D-glycerate. D-Glycerate + ATP <=> 2-Phospho-D-glycerate + ADP (R08572, EC 2.7.1.165). Catalysed by glycerate 2-kinase: A7J05_06585, A7J05_26150.
2-Phospho-D-glycerate <=> Phosphoenolpyruvate. 2-Phospho-D-glycerate <=> Phosphoenolpyruvate + H2O (R00658, EC 4.2.1.11). Catalysed by enolase 1/2/3: A7J05_01370, A7J05_21240.
2-Phospho-D-glycerate <=> 3-Phospho-D-glycerate (R01518, EC 5.4.2.11). Catalysed by 2,3-bisphosphoglycerate-dependent phosphoglycerate mutase: A7J05_19425; 2,3-bisphosphoglycerate-dependent phosphoglycerate mutase: A7J05_35765.
